Metabolic pathways - Corynebacterium pyruviciproducens (part 4 of 5)
KEGG pathway cpyr01100
Organism: Corynebacterium pyruviciproducens (Prokaryotes > Bacteria > Actinomycetota > Corynebacterium)
Derived from the reference map by orthology, which does not show that the pathway is active here.

[Further reactions]
2-Methoxy-6-all-trans-polyprenyl-1,4-benzoquinol <=> 5-Methoxy-2-methyl-3-(all-trans-polyprenyl)benzene-1,4-diol. S-Adenosyl-L-methionine + 2-Methoxy-6-all-trans-polyprenyl-1,4-benzoquinol <=> S-Adenosyl-L-homocysteine + 5-Methoxy-2-methyl-3-(all-trans-polyprenyl)benzene-1,4-diol (R09737, EC 2.1.1.201). Catalysed by demethylmenaquinone methyltransferase / 2-methoxy-6-polyprenyl-1,4-benzoquinol methylase: CYJ47_10495.
UDP-glucose <=> UDP-glucuronate. UDP-glucose + H2O + 2 NAD+ <=> UDP-glucuronate + 2 NADH + 2 H+ (R00286, EC 1.1.1.22). Catalysed by UDPglucose 6-dehydrogenase: CYJ47_00590.
beta-D-Glucuronoside <=> D-Glucuronate. H2O + beta-D-Glucuronoside <=> D-Glucuronate + Alcohol (R01478, EC 3.2.1.31). Catalysed by beta-glucuronidase: uidA (CYJ47_02680).
D-Xylulose <=> D-Xylulose 5-phosphate. ATP + D-Xylulose <=> ADP + D-Xylulose 5-phosphate (R01639, EC 2.7.1.17). Catalysed by xylulokinase: CYJ47_07155.
(GlcA)2 (GlcNAc)1 (S)1 <=> (GlcA)1 (GlcNAc)1 (S)1. G13040 + H2O <=> G09660 + D-Glucuronate (R07818, EC 3.2.1.31). Catalysed by beta-glucuronidase: uidA.
Nicotinate D-ribonucleotide <=> Deamino-NAD+. ATP + Nicotinate D-ribonucleotide <=> Diphosphate + Deamino-NAD+ (R03005, EC 2.7.7.18). Catalysed by nicotinate-nucleotide adenylyltransferase: nadD (CYJ47_03245).
Deamino-NAD+ <=> NAD+. ATP + Deamino-NAD+ + Ammonia <=> AMP + Diphosphate + NAD+ (R00189, EC 6.3.1.5). Catalysed by NAD+ synthase: nadE (CYJ47_02420).
(Z)-But-2-ene-1,2,3-tricarboxylate <=> (2S,3R)-3-Hydroxybutane-1,2,3-tricarboxylate. (2S,3R)-3-Hydroxybutane-1,2,3-tricarboxylate <=> (Z)-But-2-ene-1,2,3-tricarboxylate + H2O (R04425, EC 4.2.1.99). Catalysed by aconitate hydratase A / 2-methylisocitrate dehydratase: can.
L-Leucine <=> 4-Methyl-2-oxopentanoate. L-Leucine + 2-Oxoglutarate <=> 4-Methyl-2-oxopentanoate + L-Glutamate (R01090, EC 2.6.1.42). Catalysed by branched-chain amino acid aminotransferase: CYJ47_03955.
Pyruvate <=> L-Alanine. L-Alanine + 2-Oxoglutarate <=> Pyruvate + L-Glutamate (R00258, EC 2.6.1.2). Catalysed by alanine-synthesizing transaminase: CYJ47_00605.
Anthraniloyl-CoA <=> 2-Methylquinolin-4-ol. Anthraniloyl-CoA + 2 Malonyl-CoA <=> 2-Methylquinolin-4-ol + 3 CO2 + 3 CoA (R12049, EC 2.3.1.-). Catalysed by acyl carrier protein: CYJ47_03640.
Indoleglycerol phosphate <=> Indole. Indoleglycerol phosphate <=> Indole + D-Glyceraldehyde 3-phosphate (R02340, EC 4.2.1.20). Catalysed by tryptophan synthase alpha chain: trpA; tryptophan synthase beta chain: trpB.
5,10-Methylenetetrahydrofolate <=> 5-Methyltetrahydrofolate. 5-Methyltetrahydrofolate + NAD+ <=> 5,10-Methylenetetrahydrofolate + NADH + H+ (R07168, EC 1.5.1.54). Catalysed by methylenetetrahydrofolate reductase (NADH): metF (CYJ47_09530).
2-Oxo-3-hydroxy-4-phosphobutanoate <=> O-Phospho-4-hydroxy-L-threonine. O-Phospho-4-hydroxy-L-threonine + 2-Oxoglutarate <=> 2-Oxo-3-hydroxy-4-phosphobutanoate + L-Glutamate (R05085, EC 2.6.1.52). Catalysed by phosphoserine aminotransferase: serC.
Thiamin monophosphate <=> Thiamine. Thiamin monophosphate + H2O <=> Thiamine + Orthophosphate (R02135, EC 3.1.3.1, 3.1.3.100). Catalysed by alkaline phosphatase: phoA; ribosome biogenesis GTPase / thiamine phosphate phosphatase: rsgA (CYJ47_09190).
Dethiobiotin <=> Biotin. Dethiobiotin + Sulfur donor + 2 S-Adenosyl-L-methionine + 2 e- + 2 H+ <=> Biotin + 2 L-Methionine + 2 5'-Deoxyadenosine (R01078, EC 2.8.1.6). Catalysed by biotin synthase: bioB (CYJ47_11980).
L-Threonine <=> 2-Oxobutanoate. L-Threonine <=> 2-Oxobutanoate + Ammonia (R00996, EC 4.3.1.19). Catalysed by threonine dehydratase: ilvA (CYJ47_04320).
Pimelate <=> Pimeloyl-CoA. ATP + Pimelate + CoA <=> AMP + Diphosphate + Pimeloyl-CoA (R03209, EC 6.2.1.14). Catalysed by 6-carboxyhexanoate--CoA ligase: CYJ47_07350.
Ammonia <=> L-Glutamine. ATP + L-Glutamate + Ammonia <=> ADP + Orthophosphate + L-Glutamine (R00253, EC 6.3.1.2). Catalysed by glutamine synthetase: CYJ47_03805, glnA (CYJ47_03890).
(2R)-3-Sulfolactate <=> 3-Sulfopyruvate. (2R)-3-Sulfolactate + NAD+ <=> 3-Sulfopyruvate + NADH + H+ (R07136, EC 1.1.1.37). Catalysed by malate dehydrogenase: CYJ47_03155.
Ascorbate <=> L-Ascorbate 6-phosphate. Protein N(pi)-phospho-L-histidine + Ascorbate <=> Protein histidine + L-Ascorbate 6-phosphate (R07671, EC 2.7.1.194). Catalysed by ascorbate PTS system EIIA or EIIAB component: CYJ47_12480; ascorbate PTS system EIIB component: CYJ47_12485.
D-Galacturonate <=> D-Tagaturonate (R01983, EC 5.3.1.12). Catalysed by glucuronate isomerase: uxaC.
L-Serine <=> Pyruvate. L-Serine <=> Pyruvate + Ammonia (R00220, EC 4.3.1.17, 4.3.1.19). Catalysed by L-serine dehydratase: CYJ47_05470; threonine dehydratase: ilvA.
L-Glutamate + L-Cysteine <=> gamma-L-Glutamyl-L-cysteine. ATP + L-Glutamate + L-Cysteine <=> ADP + Orthophosphate + gamma-L-Glutamyl-L-cysteine (R00894, EC 6.3.2.2). Catalysed by glutamate---cysteine ligase / carboxylate-amine ligase: CYJ47_00930.
1D-myo-Inositol 3-phosphate <=> myo-Inositol. 1D-myo-Inositol 3-phosphate + H2O <=> myo-Inositol + Orthophosphate (R01187, EC 3.1.3.25). Catalysed by myo-inositol-1(or 4)-monophosphatase: CYJ47_04435, CYJ47_05235.
2-Oxo-2,3-dihydrofuran-5-acetate <=> 3-Oxoadipate. 2-Oxo-2,3-dihydrofuran-5-acetate + H2O <=> 3-Oxoadipate (R02991, EC 3.1.1.24). Catalysed by 3-oxoadipate enol-lactonase: CYJ47_03140.
1-Acyl-sn-glycerol 3-phosphate <=> Phosphatidate. Phosphatidate + CoA <=> 1-Acyl-sn-glycerol 3-phosphate + Acyl-CoA (R02241, EC 2.3.1.51). Catalysed by 1-acyl-sn-glycerol-3-phosphate acyltransferase: CYJ47_04045.
1,2-Diacyl-sn-glycerol <=> Triacylglycerol. Triacylglycerol + CoA <=> 1,2-Diacyl-sn-glycerol + Acyl-CoA (R02251, EC 2.3.1.20). Catalysed by diacylglycerol O-acyltransferase / trehalose O-mycolyltransferase / mycolyltransferase Ag85: CYJ47_00285.
(S)-1-Pyrroline-5-carboxylate <=> L-Proline. L-Proline + NAD+ <=> (S)-1-Pyrroline-5-carboxylate + NADH + H+ (R01248, EC 1.5.1.2). Catalysed by pyrroline-5-carboxylate reductase: proC.
delta-Carotene <=> alpha-Carotene (R06962, EC 5.5.1.19). Catalysed by lycopene beta-cyclase: CYJ47_05885.
Succinate semialdehyde <=> Succinate. Succinate semialdehyde + NAD+ + H2O <=> Succinate + NADH + H+ (R00713, EC 1.2.1.16). Catalysed by succinate-semialdehyde dehydrogenase / glutarate-semialdehyde dehydrogenase: CYJ47_08610.
Succinate semialdehyde <=> Succinate. Succinate semialdehyde + NADP+ + H2O <=> Succinate + NADPH + H+ (R00714, EC 1.2.1.16, 1.2.1.79). Catalysed by succinate-semialdehyde dehydrogenase / glutarate-semialdehyde dehydrogenase: CYJ47_08610.
Phosphatidate <=> CDP-diacylglycerol. CTP + Phosphatidate <=> Diphosphate + CDP-diacylglycerol (R01799, EC 2.7.7.41). Catalysed by phosphatidate cytidylyltransferase: CYJ47_04655.
Fe-coproporphyrin III <=> Heme. Fe-coproporphyrin III + 2 S-Adenosyl-L-methionine <=> Heme + 2 CO2 + 2 5'-Deoxyadenosine + 2 L-Methionine (R12002, EC 1.3.98.6). Catalysed by AdoMet-dependent heme synthase: CYJ47_03060.
L-Arogenate <=> L-Phenylalanine. L-Arogenate <=> L-Phenylalanine + H2O + CO2 (R00691, EC 4.2.1.51). Catalysed by prephenate dehydratase: pheA.
UDP-glucose <=> UDP-6-sulfoquinovose. UDP-glucose + Sulfite <=> UDP-6-sulfoquinovose + H2O (R05775, EC 3.13.1.1). Catalysed by UDP-sulfoquinovose synthase: CYJ47_06665.
Starch <=> D-Glucose 1-phosphate. Starch + Orthophosphate <=> Amylose + D-Glucose 1-phosphate (R02111, EC 2.4.1.1). Catalysed by 4-alpha-glucanotransferase: malQ (CYJ47_03470).
D-Glucose 1-phosphate <=> D-Glucose 6-phosphate (R08639, EC 5.4.2.2). Catalysed by phosphoglucomutase: pgm.
UDP-alpha-D-galactose <=> UDP-alpha-D-galactofuranose (R00505, EC 5.4.99.9). Catalysed by UDP-galactopyranose mutase: glf (CYJ47_00255).
Hexadecanoic acid <=> Palmitoyl-CoA. ATP + Hexadecanoic acid + CoA <=> AMP + Palmitoyl-CoA + Diphosphate (R01280, EC 6.2.1.3). Catalysed by long-chain-fatty-acid---CoA ligase: CYJ47_03475, CYJ47_10720.
Ubiquinone + NADH + H+ => Ubiquinol + NAD+. Ubiquinone + NADH + H+ + 4 H+ <=> Ubiquinol + NAD+ + 4 H+ (R11945, EC 7.1.1.2). Catalysed by NADH-quinone oxidoreductase subunit A: ndhC (CYJ47_05045); NADH-quinone oxidoreductase subunit B: CYJ47_05040; NADH-quinone oxidoreductase subunit C: CYJ47_05035; NADH-quinone oxidoreductase subunit D: CYJ47_05030; NADH-quinone oxidoreductase subunit E: CYJ47_05025; NADH-quinone oxidoreductase subunit F: nuoF (CYJ47_05020); NADH-quinone oxidoreductase subunit G: nuoG (CYJ47_05015); NADH-quinone oxidoreductase subunit H: nuoH (CYJ47_05010); NADH-quinone oxidoreductase subunit I: nuoI (CYJ47_05005); NADH-quinone oxidoreductase subunit J: CYJ47_05000; NADH-quinone oxidoreductase subunit K: nuoK (CYJ47_04995); NADH-quinone oxidoreductase subunit L: nuoL (CYJ47_04990); NADH-quinone oxidoreductase subunit M: CYJ47_04985; NADH-quinone oxidoreductase subunit N: nuoN (CYJ47_04980).
D-Ribose 5-phosphate <=> 5-Phospho-alpha-D-ribose 1-diphosphate. ATP + D-Ribose 5-phosphate <=> AMP + 5-Phospho-alpha-D-ribose 1-diphosphate (R01049, EC 2.7.6.1). Catalysed by ribose-phosphate pyrophosphokinase: CYJ47_08330.
D-Ribose 5-phosphate + D-Glyceraldehyde 3-phosphate + L-Glutamine <=> Pyridoxal phosphate. D-Ribose 5-phosphate + D-Glyceraldehyde 3-phosphate + L-Glutamine <=> Pyridoxal phosphate + L-Glutamate + 3 H2O + Orthophosphate (R10089, EC 4.3.3.6). Catalysed by pyridoxal 5'-phosphate synthase pdxS subunit: pdxS (CYJ47_05375); pyridoxal 5'-phosphate synthase pdxT subunit: pdxT (CYJ47_05390).
2-Oxoadipate <=> Glutaryl-CoA. 2-Oxoadipate + CoA + NAD+ <=> Glutaryl-CoA + CO2 + NADH + H+ (R01933, EC 1.2.1.-). Catalysed by dihydrolipoyl dehydrogenase: lpdA.
3-Oxostearoyl-[acp] <=> (3R)-3-Hydroxyoctadecanoyl-[acyl-carrier protein]. 3-Oxostearoyl-[acp] + NADPH + H+ <=> (3R)-3-Hydroxyoctadecanoyl-[acyl-carrier protein] + NADP+ (R07763, EC 1.1.1.100). Catalysed by 3-oxoacyl-[acyl-carrier protein] reductase: fabG.
Octanoic acid <=> [Lipoyl-carrier protein E2]-N6-octanoyl-L-lysine. ATP + Octanoic acid + Lipoyl-carrier protein E2 <=> [Lipoyl-carrier protein E2]-N6-octanoyl-L-lysine + AMP + Diphosphate (R12429, EC 6.3.1.20). Catalysed by lipoate---protein ligase: CYJ47_00060.
CoA <=> Acyl-carrier protein. CoA + Apo-[acyl-carrier protein] <=> Adenosine 3',5'-bisphosphate + Acyl-carrier protein (R01625, EC 2.7.8.7). Catalysed by holo-[acyl-carrier protein] synthase: CYJ47_07460; enterobactin synthetase component D / holo-[acyl-carrier protein] synthase: CYJ47_04820.
Acetyl-CoA <=> Malonyl-CoA. Malonyl-CoA + Pyruvate <=> Acetyl-CoA + Oxaloacetate (R00353, EC 2.1.3.1). Catalysed by methylmalonyl-CoA carboxyltransferase 5S subunit: CYJ47_08935; methylmalonyl-CoA carboxyltransferase 12S subunit: CYJ47_08925, CYJ47_08930; methylmalonyl-CoA carboxyltransferase 1.3S subunit: CYJ47_08920.
Propanoyl-CoA <=> Propanoyl phosphate. Propanoyl-CoA + Orthophosphate <=> Propanoyl phosphate + CoA (R00921, EC 2.3.1.8). Catalysed by phosphate acetyltransferase: pta.
Propanoyl-CoA <=> (S)-Methylmalonyl-CoA. (S)-Methylmalonyl-CoA + Pyruvate <=> Propanoyl-CoA + Oxaloacetate (R00930, EC 2.1.3.1). Catalysed by methylmalonyl-CoA carboxyltransferase 5S subunit: CYJ47_08935.
Fumarate <=> L-Aspartate. L-Aspartate <=> Fumarate + Ammonia (R00490, EC 4.3.1.1). Catalysed by aspartate ammonia-lyase: aspA (CYJ47_06080).
L-Glutamate <=> L-Glutamine. L-Glutamine + H2O <=> L-Glutamate + Ammonia (R00256, EC 6.3.5.5). Catalysed by carbamoyl-phosphate synthase large subunit: carB; carbamoyl-phosphate synthase small subunit: carA.
L-Glutamate <=> D-Glutamate (R00260, EC 5.1.1.3). Catalysed by glutamate racemase: murI (CYJ47_02600).
Pyridoxine <=> Pyridoxine phosphate. ATP + Pyridoxine <=> ADP + Pyridoxine phosphate (R01909, EC 2.7.1.35). Catalysed by pyridoxine kinase: CYJ47_12010.
Ammonia <=> Carbamoyl phosphate. ATP + Ammonia + HCO3- <=> ADP + Carbamoyl phosphate + H2O (R00150, EC 2.7.2.2). Catalysed by carbamate kinase: arcC (CYJ47_12395).
Acetyl phosphate <=> Acetate. Acetyl phosphate + H2O <=> Acetate + Orthophosphate (R00317, EC 3.6.1.7). Catalysed by acylphosphatase: CYJ47_04525.
Pyruvate <=> Acetyl-CoA. Pyruvate + CoA + NAD+ <=> Acetyl-CoA + CO2 + NADH + H+ (R00209, EC 1.2.1.104). Catalysed by pyruvate dehydrogenase E1 component: aceE (CYJ47_03650); dihydrolipoyl dehydrogenase: lpdA; pyruvate dehydrogenase E2 component (dihydrolipoyllysine-residue acetyltransferase): sucB (CYJ47_03940).
Pyruvate <=> Acetyl-CoA. Acetyl-CoA + Formate <=> CoA + Pyruvate (R00212, EC 2.3.1.54). Catalysed by formate C-acetyltransferase: pflB (CYJ47_06265).
Pyruvate <=> (S)-Lactate. (S)-Lactate + NAD+ <=> Pyruvate + NADH + H+ (R00703, EC 1.1.1.27). Catalysed by L-lactate dehydrogenase: CYJ47_01130, CYJ47_10725.
Pyruvate <=> L-Cysteine. L-Cysteine + H2O <=> Hydrogen sulfide + Pyruvate + Ammonia (R00782, EC 4.4.1.13). Catalysed by cysteine-S-conjugate beta-lyase: CYJ47_03400.
L-Cystine <=> Thiocysteine. L-Cystine + H2O <=> Pyruvate + Ammonia + Thiocysteine (R02408, EC 4.4.1.13). Catalysed by cysteine-S-conjugate beta-lyase: CYJ47_03400.
D-Alanine <=> D-Alanyl-D-alanine. ATP + 2 D-Alanine <=> ADP + Orthophosphate + D-Alanyl-D-alanine (R01150, EC 6.3.2.4). Catalysed by D-alanine-D-alanine ligase: CYJ47_07060.
Pyruvate <=> Mercaptopyruvate. Mercaptopyruvate + Thioredoxin <=> Hydrogen sulfide + Pyruvate + Thioredoxin disulfide (R03105, EC 2.8.1.2). Catalysed by thiosulfate/3-mercaptopyruvate sulfurtransferase: CYJ47_00755, CYJ47_09415.
Pyruvate <=> Acetate. Pyruvate + Ubiquinone + H2O <=> Acetate + Ubiquinol + CO2 (R03145, EC 1.2.5.1). Catalysed by pyruvate dehydrogenase (quinone): CYJ47_01405.
L-Cysteine + [Enzyme]-cysteine <=> [Enzyme]-S-sulfanylcysteine. [Enzyme]-cysteine + L-Cysteine <=> [Enzyme]-S-sulfanylcysteine + L-Alanine (R07460, EC 2.8.1.7). Catalysed by cysteine desulfurase: CYJ47_07450.
Phosphoenolpyruvate <=> Pyruvate. Nucleoside triphosphate + Pyruvate <=> NDP + Phosphoenolpyruvate (R02320, EC 2.7.1.40). Catalysed by pyruvate kinase: CYJ47_00070, pyk.
2-Oxoglutarate <=> Succinyl-CoA. 2-Oxoglutarate + CoA + NAD+ <=> Succinyl-CoA + CO2 + NADH + H+ (R08549, EC 1.2.1.105). Catalysed by dihydrolipoyl dehydrogenase: lpdA; multifunctional 2-oxoglutarate metabolism enzyme: CYJ47_07890.
(S)-3-Hydroxyisobutyrate <=> (S)-Methylmalonate semialdehyde. (S)-3-Hydroxyisobutyrate + NAD+ <=> (S)-Methylmalonate semialdehyde + NADH + H+ (R05066, EC 1.1.1.31). Catalysed by 3-hydroxyisobutyrate dehydrogenase: CYJ47_12050.
Maleylpyruvate <=> 3-Fumarylpyruvate (R03868, EC 5.2.1.4). Catalysed by maleylpyruvate isomerase: CYJ47_05725.
3-Fumarylpyruvate <=> Fumarate + Pyruvate. 3-Fumarylpyruvate + H2O <=> Fumarate + Pyruvate (R01085, EC 3.7.1.5). Catalysed by acylpyruvate hydrolase: CYJ47_05730.
Mandelonitrile <=> Prunasin. Prunasin + H2O <=> Mandelonitrile + D-Glucose (R02558, EC 3.2.1.21). Catalysed by beta-glucosidase: CYJ47_00205, CYJ47_10860.
Prunasin <=> Amygdalin. Prunasin + D-Glucose <=> Amygdalin + H2O (R02985, EC 3.2.1.21). Catalysed by beta-glucosidase: CYJ47_00205, CYJ47_10860.
Quercetin <=> Isoquercitrin. Isoquercitrin + H2O <=> Quercetin + beta-D-Glucose (R13065, EC 3.2.1.21). Catalysed by beta-glucosidase: CYJ47_00205, CYJ47_10860.
D-Fructose 6-phosphate <=> D-Fructose 1,6-bisphosphate. Diphosphate + D-Fructose 6-phosphate <=> Orthophosphate + D-Fructose 1,6-bisphosphate (R00764, EC 2.7.1.90). Catalysed by ATP-dependent phosphofructokinase / diphosphate-dependent phosphofructokinase: CYJ47_07355.
GTP <=> Guanosine 3'-diphosphate 5'-triphosphate. ATP + GTP <=> AMP + Guanosine 3'-diphosphate 5'-triphosphate (R00429, EC 2.7.6.5). Catalysed by GTP diphosphokinase / guanosine-3',5'-bis(diphosphate) 3'-diphosphatase: CYJ47_05440.
Guanosine 3'-diphosphate 5'-triphosphate <=> Guanosine 3',5'-bis(diphosphate). Guanosine 3'-diphosphate 5'-triphosphate + H2O <=> Guanosine 3',5'-bis(diphosphate) + Orthophosphate (R03409, EC 3.6.1.11, 3.6.1.40). Catalysed by exopolyphosphatase / guanosine-5'-triphosphate,3'-diphosphate pyrophosphatase: CYJ47_08270, CYJ47_10690.
Guanosine 3',5'-bis(diphosphate) <=> GDP. Guanosine 3',5'-bis(diphosphate) + H2O <=> GDP + Diphosphate (R00336, EC 3.1.7.2). Catalysed by GTP diphosphokinase / guanosine-3',5'-bis(diphosphate) 3'-diphosphatase: CYJ47_05440.
GDP <=> GTP. GTP + Pyruvate <=> GDP + Phosphoenolpyruvate (R00430, EC 2.7.1.40). Catalysed by pyruvate kinase: CYJ47_00070, pyk.
GTP <=> 3',5'-Cyclic GMP. GTP <=> 3',5'-Cyclic GMP + Diphosphate (R00434, EC 4.6.1.1). Catalysed by adenylate cyclase: CYJ47_10890.
Guanosine <=> Guanine. Guanosine + H2O <=> Guanine + D-Ribose (R01677, EC 3.2.2.1). Catalysed by purine nucleosidase: CYJ47_01110.
Guanine <=> GMP. GMP + Diphosphate <=> Guanine + 5-Phospho-alpha-D-ribose 1-diphosphate (R01229, EC 2.4.2.8). Catalysed by hypoxanthine phosphoribosyltransferase: hpt (CYJ47_01025).
Xanthosine <=> Xanthine. Xanthosine + H2O <=> Xanthine + D-Ribose (R02143, EC 3.2.2.1). Catalysed by purine nucleosidase: CYJ47_01110.
Xanthine <=> Xanthosine 5'-phosphate. Xanthosine 5'-phosphate + Diphosphate <=> Xanthine + 5-Phospho-alpha-D-ribose 1-diphosphate (R02142, EC 2.4.2.8). Catalysed by hypoxanthine phosphoribosyltransferase: hpt.
Xanthosine 5'-phosphate <=> Xanthosine. Xanthosine 5'-phosphate + H2O <=> Xanthosine + Orthophosphate (R02719, EC 3.1.3.5). Catalysed by 5'-nucleotidase: CYJ47_09410.
Xanthosine <=> Xanthine. Xanthosine + Orthophosphate <=> Xanthine + alpha-D-Ribose 1-phosphate (R02297, EC 2.4.2.1). Catalysed by purine-nucleoside phosphorylase: deoD.
dGTP <=> dGMP. dGTP + H2O <=> dGMP + Diphosphate (R01855, EC 3.6.1.-). Catalysed by XTP/dITP diphosphohydrolase: rdgB (CYJ47_02615).
dGTP <=> Deoxyguanosine. dGTP + H2O <=> Deoxyguanosine + Triphosphate (R01856, EC 3.1.5.1). Catalysed by dGTPase: CYJ47_03575.
Deoxyguanosine <=> dGMP. dGMP + H2O <=> Deoxyguanosine + Orthophosphate (R01968, EC 3.1.3.5). Catalysed by 5'-nucleotidase: CYJ47_09410.
Deoxyguanosine <=> Guanine. Deoxyguanosine + Orthophosphate <=> Guanine + 2-Deoxy-D-ribose 1-phosphate (R01969, EC 2.4.2.1). Catalysed by purine-nucleoside phosphorylase: deoD.
GTP <=> dGTP. GTP + Formate <=> dGTP + CO2 + H2O (R11633, EC 1.1.98.6). Catalysed by ribonucleoside-triphosphate reductase (formate): CYJ47_03820.
Dihydrofolate <=> Folate. Dihydrofolate + NAD+ <=> Folate + NADH + H+ (R02235, EC 1.5.1.3). Catalysed by dihydrofolate reductase: CYJ47_08655.
Folate <=> Tetrahydrofolate. Tetrahydrofolate + 2 NAD+ <=> Folate + 2 NADH + 2 H+ (R00937, EC 1.5.1.3). Catalysed by dihydrofolate reductase: CYJ47_08655.
Folinic acid <=> 5,10-Methenyltetrahydrofolate. ATP + Folinic acid + H+ <=> ADP + Orthophosphate + 5,10-Methenyltetrahydrofolate (R02301, EC 6.3.3.2). Catalysed by 5-formyltetrahydrofolate cyclo-ligase: CYJ47_08480.
Tetrahydrofolate <=> 10-Formyltetrahydrofolate. L-Methionyl-tRNA + 10-Formyltetrahydrofolate <=> Tetrahydrofolate + N-Formylmethionyl-tRNA (R03940, EC 2.1.2.9). Catalysed by methionyl-tRNA formyltransferase: fmt (CYJ47_05645).
Tetrahydrofolate <=> 5,10-Methenyltetrahydrofolate. 5'-Phosphoribosylglycinamide + 5,10-Methenyltetrahydrofolate + H2O <=> 5'-Phosphoribosyl-N-formylglycinamide + Tetrahydrofolate (R04326, EC 2.1.2.2). Catalysed by phosphoribosylglycinamide formyltransferase 1: purN.
Folate <=> Tetrahydrofolate. Tetrahydrofolate + 2 NADP+ <=> Folate + 2 NADPH + 2 H+ (R00940, EC 1.5.1.3). Catalysed by dihydrofolate reductase: CYJ47_08655.
Dihydrofolate <=> Folate. Dihydrofolate + NADP+ <=> Folate + NADPH + H+ (R02236, EC 1.5.1.3). Catalysed by dihydrofolate reductase: CYJ47_08655.
L-Methionine <=> Methanethiol. O-Acetyl-L-homoserine + Methanethiol <=> L-Methionine + Acetate (R00651, EC 2.5.1.49). Catalysed by O-acetylhomoserine (thiol)-lyase: CYJ47_09520.
Thiosulfate <=> Sulfite. Thiosulfate + Cyanide ion <=> Sulfite + Thiocyanate (R01931, EC 2.8.1.1). Catalysed by thiosulfate/3-mercaptopyruvate sulfurtransferase: CYJ47_00755, CYJ47_09415.
Adenylyl sulfate <=> P1,P4-Bis(5'-adenosyl)tetraphosphate. Adenylyl sulfate + ATP <=> Sulfate + P1,P4-Bis(5'-adenosyl)tetraphosphate (R01618, EC 2.7.7.53). Catalysed by ATP adenylyltransferase: CYJ47_05350.
AMP <=> Adenine. AMP + H2O <=> Adenine + D-Ribose 5-phosphate (R00182, EC 3.2.2.4). Catalysed by AMP nucleosidase: amn (CYJ47_11780).
Adenosine <=> Adenine. Adenosine + H2O <=> Adenine + D-Ribose (R01245, EC 3.2.2.1). Catalysed by purine nucleosidase: CYJ47_01110.
Adenosine <=> Adenine. Adenosine + Orthophosphate <=> Adenine + alpha-D-Ribose 1-phosphate (R01561, EC 2.4.2.1). Catalysed by purine-nucleoside phosphorylase: deoD; purine-nucleoside/S-methyl-5'-thioadenosine phosphorylase / adenosine deaminase: pgeF.
AMP <=> Adenine. AMP + Diphosphate <=> Adenine + 5-Phospho-alpha-D-ribose 1-diphosphate (R00190, EC 2.4.2.7). Catalysed by adenine phosphoribosyltransferase: CYJ47_05435.
P1,P4-Bis(5'-adenosyl)tetraphosphate <=> ADP. ADP + ATP <=> Orthophosphate + P1,P4-Bis(5'-adenosyl)tetraphosphate (R00126, EC 2.7.7.53). Catalysed by ATP adenylyltransferase: CYJ47_05350.
ATP <=> 3',5'-Cyclic AMP. ATP <=> 3',5'-Cyclic AMP + Diphosphate (R00089, EC 4.6.1.1). Catalysed by adenylate cyclase: CYJ47_10890.
dATP <=> dADP. dATP + Pyruvate <=> dADP + Phosphoenolpyruvate (R01138, EC 2.7.1.40). Catalysed by pyruvate kinase: CYJ47_00070, pyk.
dADP <=> dAMP. ATP + dAMP <=> ADP + dADP (R01547, EC 2.7.4.3). Catalysed by adenylate kinase: CYJ47_10150.
dAMP <=> Deoxyadenosine. dAMP + H2O <=> Deoxyadenosine + Orthophosphate (R02088, EC 3.1.3.5). Catalysed by 5'-nucleotidase: CYJ47_09410.
Deoxyadenosine <=> Adenine. Deoxyadenosine + Orthophosphate <=> Adenine + 2-Deoxy-D-ribose 1-phosphate (R02557, EC 2.4.2.1). Catalysed by purine-nucleoside phosphorylase: deoD.
ATP <=> dATP. ATP + Formate <=> dATP + CO2 + H2O (R11634, EC 1.1.98.6). Catalysed by ribonucleoside-triphosphate reductase (formate): CYJ47_03820.
Methanesulfonic acid <=> Sulfite. Methanesulfonic acid + Reduced FMN + Oxygen <=> FMN + Sulfite + H2O + Formaldehyde (R10206, EC 1.14.14.34, 1.14.14.5). Catalysed by FMN reductase: CYJ47_05475.
Dimethyl sulfide <=> Dimethyl sulfoxide. Dimethyl sulfide + Menaquinone + H2O <=> Dimethyl sulfoxide + Menaquinol (R09501, EC 1.8.5.3). Catalysed by anaerobic dimethyl sulfoxide reductase subunit A: CYJ47_12635; anaerobic dimethyl sulfoxide reductase subunit B: CYJ47_12630.
Cob(I)yrinate a,c diamide <=> Adenosyl cobyrinate a,c diamide. Cob(I)yrinate a,c diamide + ATP <=> Adenosyl cobyrinate a,c diamide + Triphosphate (R05220, EC 2.5.1.17). Catalysed by cob(I)alamin adenosyltransferase: CYJ47_01675; cob(I)alamin adenosyltransferase: cobO.
1-(5'-Phosphoribosyl)-5-amino-4-imidazolecarboxamide <=> 5-Amino-4-imidazolecarboxyamide. 1-(5'-Phosphoribosyl)-5-amino-4-imidazolecarboxamide + Diphosphate <=> 5-Amino-4-imidazolecarboxyamide + 5-Phospho-alpha-D-ribose 1-diphosphate (R04378, EC 2.4.2.7). Catalysed by adenine phosphoribosyltransferase: CYJ47_05435.
Inosine <=> Hypoxanthine. Inosine + H2O <=> Hypoxanthine + D-Ribose (R01770, EC 3.2.2.1, 3.2.2.2). Catalysed by purine nucleosidase: CYJ47_01110; inosine/uridine nucleosidase: CYJ47_12530.
Hypoxanthine <=> Deoxyinosine. Deoxyinosine + Orthophosphate <=> Hypoxanthine + 2-Deoxy-D-ribose 1-phosphate (R02748, EC 2.4.2.1). Catalysed by purine-nucleoside phosphorylase: deoD.
IMP <=> Hypoxanthine. IMP + Diphosphate <=> Hypoxanthine + 5-Phospho-alpha-D-ribose 1-diphosphate (R01132, EC 2.4.2.8). Catalysed by hypoxanthine phosphoribosyltransferase: hpt.
IMP <=> GMP. IMP + Ammonia + NADP+ <=> GMP + NADPH + H+ (R01134, EC 1.7.1.7). Catalysed by GMP reductase: CYJ47_04875.
Dimethylallyl diphosphate <=> tRNA containing 6-isopentenyladenosine. Dimethylallyl diphosphate + tRNA adenine <=> Diphosphate + tRNA containing 6-isopentenyladenosine (R01122, EC 2.5.1.75). Catalysed by tRNA dimethylallyltransferase: miaA (CYJ47_05070).
3-Methyl-2-oxobutanoic acid <=> L-Valine. L-Valine + Pyruvate <=> 3-Methyl-2-oxobutanoic acid + L-Alanine (R01215, EC 2.6.1.66). Catalysed by alanine-synthesizing transaminase: CYJ47_00605.
2-Oxobutanoate <=> Propanoyl-CoA. 2-Oxobutanoate + CoA <=> Propanoyl-CoA + Formate (R06987, EC 2.3.1.54). Catalysed by formate C-acetyltransferase: pflB.
D-Fructose <=> D-Fructose 6-phosphate. ATP + D-Fructose <=> ADP + D-Fructose 6-phosphate (R00760, EC 2.7.1.4). Catalysed by fructokinase: CYJ47_12125.
D-Fructose 1-phosphate <=> Glycerone phosphate. D-Fructose 1-phosphate <=> Glycerone phosphate + D-Glyceraldehyde (R02568, EC 4.1.2.13). Catalysed by fructose-bisphosphate aldolase, class II: fbaA.
D-Fructose 1-phosphate <=> D-Fructose 1,6-bisphosphate. ATP + D-Fructose 1-phosphate <=> ADP + D-Fructose 1,6-bisphosphate (R13203, EC 2.7.1.56). Catalysed by 1-phosphofructokinase: CYJ47_05110.
D-Fructose <=> D-Fructose 1-phosphate. Protein N(pi)-phospho-L-histidine + D-Fructose <=> Protein histidine + D-Fructose 1-phosphate (R03232, EC 2.7.1.202). Catalysed by fructose PTS system EIIBC or EIIC component: CYJ47_05105.
alpha-D-Glucose <=> beta-D-Glucose (R01602, EC 5.1.3.3). Catalysed by aldose 1-epimerase: CYJ47_06800.
beta-D-Glucose <=> beta-D-Glucose 6-phosphate. ATP + beta-D-Glucose <=> ADP + beta-D-Glucose 6-phosphate (R01600, EC 2.7.1.2). Catalysed by glucokinase: CYJ47_02770, CYJ47_04040.
beta-D-Glucose <=> beta-D-Glucose 6-phosphate. Polyphosphate + beta-D-Glucose <=> Polyphosphate + beta-D-Glucose 6-phosphate (R02187, EC 2.7.1.63). Catalysed by polyphosphate glucokinase: CYJ47_05230.
CTP <=> CMP. CTP + H2O <=> CMP + Diphosphate (R00515, EC 3.6.1.-). Catalysed by nucleoside triphosphate pyrophosphatase: CYJ47_09400.
CMP <=> Cytidine. CMP + H2O <=> Cytidine + Orthophosphate (R00511, EC 3.1.3.5). Catalysed by 5'-nucleotidase: CYJ47_09410.
Uridine <=> Uracil. Uridine + H2O <=> Uracil + D-Ribose (R01080, EC 3.2.2.3). Catalysed by inosine/uridine nucleosidase: CYJ47_12530.
CDP <=> CMP. ATP + CMP <=> ADP + CDP (R00512, EC 2.7.4.25). Catalysed by CMP/dCMP kinase: cmk (CYJ47_06690).
dCTP <=> dUTP. dCTP + H2O <=> dUTP + Ammonia (R02325, EC 3.5.4.13). Catalysed by dCTP deaminase: dcd (CYJ47_00585).
dUDP <=> dUMP. ATP + dUMP <=> ADP + dUDP (R02098, EC 2.7.4.9). Catalysed by dTMP kinase: CYJ47_09260.
dUTP <=> UTP. UTP + Formate <=> dUTP + CO2 + H2O (R11635, EC 1.1.98.6). Catalysed by ribonucleoside-triphosphate reductase (formate): CYJ47_03820.
CTP <=> dCTP. CTP + Formate <=> dCTP + CO2 + H2O (R11636, EC 1.1.98.6). Catalysed by ribonucleoside-triphosphate reductase (formate): CYJ47_03820.
D-Serine <=> Pyruvate. D-Serine <=> Pyruvate + Ammonia (R00221, EC 4.3.1.18). Catalysed by D-serine dehydratase: CYJ47_12260.
L-Serine <=> Dehydroalanine. L-Serine <=> Dehydroalanine + H2O (R00590, EC 4.3.1.17). Catalysed by L-serine dehydratase: CYJ47_05470.
L-Serine <=> 5,10-Methylenetetrahydromethanopterin. L-Serine + 5,6,7,8-Tetrahydromethanopterin <=> 5,10-Methylenetetrahydromethanopterin + Glycine + H2O (R09099, EC 2.1.2.1). Catalysed by glycine hydroxymethyltransferase: glyA.
Chitobiose <=> N-Acetyl-D-glucosamine. Chitobiose + H2O <=> 2 N-Acetyl-D-glucosamine (R00022, EC 3.2.1.52). Catalysed by beta-N-acetylhexosaminidase: CYJ47_00470.
Uroporphyrinogen I <=> Coproporphyrinogen I. Uroporphyrinogen I <=> Coproporphyrinogen I + 4 CO2 (R04972, EC 4.1.1.37). Catalysed by uroporphyrinogen decarboxylase: hemE.
Protoporphyrin <=> Magnesium protoporphyrin. ATP + Protoporphyrin + Magnesium cation + H2O <=> ADP + Orthophosphate + Magnesium protoporphyrin + 2 H+ (R03877, EC 6.6.1.1). Catalysed by magnesium chelatase subunit I: CYJ47_04730.
Heme <=> Heme O. Heme + H2O + trans,trans-Farnesyl diphosphate <=> Heme O + Diphosphate (R07411, EC 2.5.1.141). Catalysed by heme o synthase: CYJ47_05780.
Heme O <=> Heme A. Heme O + H2O + 2 Acceptor <=> Heme A + 2 Reduced acceptor (R07412, EC 1.17.99.9). Catalysed by heme a synthase: CYJ47_05795.
Hydroxyproline <=> L-1-Pyrroline-3-hydroxy-5-carboxylate. Hydroxyproline + NAD+ <=> L-1-Pyrroline-3-hydroxy-5-carboxylate + NADH + H+ (R03291, EC 1.5.1.2). Catalysed by pyrroline-5-carboxylate reductase: proC.
Hydroxyproline <=> L-1-Pyrroline-3-hydroxy-5-carboxylate. Hydroxyproline + NADP+ <=> L-1-Pyrroline-3-hydroxy-5-carboxylate + NADPH + H+ (R03293, EC 1.5.1.2). Catalysed by pyrroline-5-carboxylate reductase: proC.
alpha-D-Ribose 1-phosphate <=> D-Ribose 5-phosphate (R01057, EC 5.4.2.2). Catalysed by phosphoglucomutase: pgm.
UMP <=> UTP. UTP + H2O <=> UMP + Diphosphate (R00662, EC 3.6.1.-). Catalysed by nucleoside triphosphate pyrophosphatase: CYJ47_09400.
UMP <=> Uridine. UMP + H2O <=> Uridine + Orthophosphate (R00963, EC 3.1.3.5). Catalysed by 5'-nucleotidase: CYJ47_09410.
UMP <=> Uracil. UMP + Diphosphate <=> Uracil + 5-Phospho-alpha-D-ribose 1-diphosphate (R00966, EC 2.4.2.9). Catalysed by uracil phosphoribosyltransferase: upp (CYJ47_09450); pyrimidine operon attenuation protein / uracil phosphoribosyltransferase: pyrR (CYJ47_05585), pyrR (CYJ47_12410).
Thiamin diphosphate <=> Thiamin monophosphate. Thiamin diphosphate + H2O <=> Thiamin monophosphate + Orthophosphate (R00615, EC 3.6.1.-). Catalysed by ribosome biogenesis GTPase / thiamine phosphate phosphatase: rsgA.
Thiamin diphosphate <=> Thiamin triphosphate. Thiamin diphosphate + ADP <=> Thiamin triphosphate + AMP (R11319, EC 2.7.4.3). Catalysed by adenylate kinase: CYJ47_10150.
Inositol 1-phosphate <=> myo-Inositol. Inositol 1-phosphate + H2O <=> myo-Inositol + Orthophosphate (R01185, EC 3.1.3.25). Catalysed by myo-inositol-1(or 4)-monophosphatase: CYJ47_04435, CYJ47_05235.
1-Phosphatidyl-D-myo-inositol <=> Phosphatidyl-myo-inositol monomannoside. GDP-D-mannose + 1-Phosphatidyl-D-myo-inositol <=> GDP + Phosphatidyl-myo-inositol monomannoside (R12038, EC 2.4.1.345). Catalysed by phosphatidyl-myo-inositol alpha-mannosyltransferase: CYJ47_05365.
